ModelinRefCondition_34hpp_c (bgoli/cbmpy-dev): genome-scale metabolic model of an organism or community that the file does not name
File ModelinRefCondition_34hpp_c.xml in the GitHub repository bgoli/cbmpy-dev.
Model "FAMESynFBAModel_5a03c09ddb57799ed03435916b9114e0" (cbmpy_fbc_model) generated with CBMPy (0.7.3.346) on Sat, 15 Oct 2016 23:05:17.

The model has 905 reactions, 817 metabolites and 0 genes. Metabolites by compartment: cytosol 696, periplasm 59, extracellular space 52, thylakoid lumen 10.
The model file names no subsystems; reactions are grouped by the subsystem or pathway that their identifiers have in BiGG, VMH, KEGG or MetaCyc, so a group may be only a fragment of its pathway.

Subsystems (reactions, genes):
- Cell Envelope Biosynthesis: 70, 0
- Cofactor and Prosthetic Group Biosynthesis: 67, 0
- Exchange and demand reactions: 61, 0
- Reactions with no subsystem: 47, 0
- Transport, Outer Membrane Porin: 44, 0
- Nucleotide Salvage Pathway: 40, 0
- Transport: 35, 0
- Arginine and proline metabolism: 34, 0
- Fatty acid biosynthesis: 30, 0
- Glycerophospholipid metabolism: 24, 0
- Transport, Inner Membrane: 23, 0
- Galactolipids metabolism: 23, 0
- Glycolysis / Gluconeogenesis: 22, 0
- Alternate Carbon Metabolism: 19, 0
- Tyrosine, Tryptophan, and Phenylalanine Metabolism: 19, 0
- tRNA charging: 19, 0
- Porphyrin and chlorophyll metabolism: 19, 0
- Purine and Pyrimidine Biosynthesis: 17, 0
- Oxidative Phosphorylation: 16, 0
- Valine, leucine, and isoleucine metabolism: 14, 0
- Carotenoid biosynthesis: 13, 0
- Pentose phosphate pathway: 12, 0
- Folate Metabolism: 12, 0
- Photosynthesis: 11, 0
- Inorganic Ion Transport and Metabolism: 11, 0
- Sulfolipid Biosynthesis: 10, 0
- Histidine metabolism: 10, 0
- Threonine and Lysine Metabolism: 10, 0
- Citric Acid Cycle: 7, 0
- Ubiquinone and other pterpenoids biosynthesis: 7, 0
- Alanine and Aspartate Metabolism: 6, 0
- Cysteine Metabolism: 6, 0
- Glutamate metabolism: 6, 0
- Lipopolysaccharide Biosynthesis / Recycling: 5, 0
- Pyruvate metabolism: 5, 0
- Glyoxylate and dicarboxylate metabolism: 5, 0
- Nitrogen metabolism: 5, 0
- Methionine Metabolism: 5, 0
- Vitamins and Cofactor Biosynthesis: 4, 0
- Riboflavin metabolism: 3, 0
- Starch and sucrose metabolism: 3, 0
- Fructose and mannose metabolism: 3, 0
- Terpenoid backbone biosynthesis: 3, 0
- Methylglyoxal Metabolism: 3, 0
- Anaplerotic Reactions: 3, 0
- Membrane Lipid Metabolism: 3, 0
- Peptidoglycan biosynthesis: 2, 0
- Vitamin B6 metabolism: 2, 0
- Butanoate metabolism: 2, 0
- Glyoxylate Metabolism: 2, 0
- Cofactor biosynthesis: Vitamin B12: 2, 0
- Heme Degradation: 2, 0
- PHB byosynthesis: 2, 0
- Nucleotides: 2, 0
- cyanophycin metabolism: 2, 0
- Central Metabolism: 2, 0
- Steroid biosynthesis: 2, 0
- Purine metabolism: 2, 0
- NAD Metabolism: 2, 0
- Pyrimidine metabolism: 2, 0
- Gluconeogenesis: 2, 0
- Glycine, serine, alanine, and threonine metabolism: 2, 0
- Polyprenyl Metabolism: 2, 0
- Glycogen and sucrose metabolism: 2, 0
- Tyrosine metabolism: 2, 0
- Folate biosynthesis: 2, 0
- Galactose metabolism: 2, 0
- Glutathione metabolism: 2, 0
- Glycine and Serine Metabolism: 2, 0
- Purine synthesis: 2, 0
- Transport: Thylakoid Membrane: 2, 0
- Nucleotide Metabolism: 1, 0
- Tetrahydrobiopterin: 1, 0
- ROS Detoxification: 1, 0
- Respiration: 1, 0
- Carbon fixation: 1, 0
- TCA cycle: 1, 0
- Amino Acid Metabolism: 1, 0
- Sulfur Cysteine and methionine metabolism: 1, 0
- Sterol Metabolism: 1, 0
- beta-Alanine metabolism: 1, 0
- Pyridoxine Metabolism: 1, 0
- Hydrogen production: 1, 0
- Phenylalanine metabolism: 1, 0
- Transport, Outer Membrane: 1, 0
- Cholesterol metabolism: 1, 0
- Thiamin Biosynthesis: 1, 0
- Thiamine metabolism: 1, 0
- CoA Biosynthesis: 1, 0
- Transport, extracellular: 1, 0
- Urea cycle/amino group metabolism: 1, 0
- Calvin cycle/Pentose phosphate pathway: 1, 0
- Biomass and maintenance functions: 1, 0
- IMP Biosynthesis: 1, 0
- Transport, ABC system: 1, 0
- Vitamin B12 metabolism: 1, 0
- COA SYNTHESIS: 1, 0
- Tryptophan metabolism: 1, 0
- Peptidoglycan Metabolism: 1, 0
- Cofactor and Prosthetic Group Biosynthesis, Porphyrin and Chlorophyll Metabolism: 1, 0
- Heme synthesis: 1, 0
- Inositol phosphate metabolism: 1, 0
- Terpenoid Biosynthesis: 1, 0
- Phenylalanine, tyrosine and tryptophan biosynthesis: 1, 0
- Glycerolipid metabolism: 1, 0
- Phylloquinone biosynthesis: 1, 0
- Glycine, serine and threonine metabolism: 1, 0
- Methionine and cysteine metabolism: 1, 0
- UREA CYCLE: 1, 0
- Photorespiration/Glyoxylate Degredation: 1, 0
- Aminosugar metabolism: 1, 0
- Carbohydrate Metabolism: 1, 0

Biomass reaction BiomassLipid: 0.13211 Digalactosyl-diacylglycerol(n-C16) + 0.009757 Digalactosyl-diacylglycerol(n-C16_1) + 0.00226 Digalactosyl-diacylglycerol(n-C18_0) + 0.002953 Digalactosyl-diacylglycerol(n-C18_1) + 0.002953 Digalactosyl-diacylglycerol(n-C18_1) + 0.033727 Digalactosyl-diacylglycerol(n-C18_2) + 0.073361 Digalactosyl-diacylglycerol(n-C18_3) + 0.000963 Digalactosyl-diacylglycerol(n-C18_3) + 0.00398 Digalactosyl-diacylglycerol(n-C18_4) + 0.192938 1,2-Diacyl-3-beta-D-galactosyl-sn-glycerol (n-C16) + 0.01123 1,2-Diacyl-3-beta-D-galactosyl-sn-glycerol (n-C16_1) + 0.000497 1,2-Diacyl-3-beta-D-galactosyl-sn-glycerol (n-C18_0) + 0.004602 1,2-Diacyl-3-beta-D-galactosyl-sn-glycerol (n-C18_1) + 0.004602 1,2-Diacyl-3-beta-D-galactosyl-sn-glycerol (n-C18_1) + 0.061434 1,2-Diacyl-3-beta-D-galactosyl-sn-glycerol (n-C18_2) + 0.091587 1,2-Diacyl-3-beta-D-galactosyl-sn-glycerol (n-C18_3) + 0.00046 1,2-Diacyl-3-beta-D-galactosyl-sn-glycerol (n-C18_3) + 0.002761 1,2-Diacyl-3-beta-D-galactosyl-sn-glycerol (n-C18_4) + 0.05087 Phosphatidylglycerol (dihexadecanoyl, n-C16_0) + 0.000867 Phosphatidylglycerol (dihexadec-9-enoyl, n-C16_1) + 0.001744 Phosphatidylglycerol (dioctadecanoyl, n-C18_0) + 0.003246 Phosphatidylglycerol (dioctadec-9-enoyl, n-C18_1) + 0.003246 Phosphatidylglycerol (dioctadec-enoyl, n-C18_1) + 0.032967 Phosphatidylglycerol (dioctadec-9-12-dienoyl, n-C18_2) + 6e-06 Phosphatidylglycerol (dioctadec-6-9-12-trienoyl, n-C18_3) + 0.008236 Phosphatidylglycerol (dioctadec-9-12-15-trienoyl, n-C18_3) + 6e-06 Phosphatidylglycerol (dioctadec-6-9-12-15-tetraenoyl, n-C18_4) + 0.151958 Sulfoquinovosyldiacylglycerol (n-C16_0) + 0.017555 Sulfoquinovosyldiacylglycerol (n-C16_1) + 0.003336 Sulfoquinovosyldiacylglycerol (n-C18_0) + 0.01952 Sulfoquinovosyldiacylglycerol (n-C18_1) + 0.01952 Sulfoquinovosyldiacylglycerol (n-C18_1) + 0.051887 Sulfoquinovosyldiacylglycerol (n-C18_2) + 0.001606 Sulfoquinovosyldiacylglycerol (n-C18_3) + 0.002224 Sulfoquinovosyldiacylglycerol (n-C18_3) + 6e-06 Sulfoquinovosyldiacylglycerol (n-C18_4) => Biomass Lipid

Biomass reaction BiomassProtein: 0.0849442 L-Alanine + 0.050423 L-Arginine + 0.0405602 L-Asparagine + 0.050323 L-Aspartate + 0.00996374 L-Cysteine + 0.0556556 L-Glutamine + 0.0605881 L-Glutamate + 0.0738726 Glycine + 0.018619 L-Histidine + 0.0628011 L-Isoleucine + 0.114131 L-Leucine + 0.0418688 L-Lysine + 0.0196255 L-Methionine + 0.040158 L-Phenylalanine + 0.0513274 L-Proline + 0.0580707 L-Serine + 0.0549512 L-Threonine + 0.0154991 L-Tryptophan + 0.0291865 L-Tyrosine + 0.0674315 L-Valine + 4.32 ATP + 4.32 H2O => 4.32 ADP + 4.32 Phosphate + 4.32 H+ + Biomass Protein